A KEGG organism pathway
Organism: Pseudomonas sp. HLS-6
Projected from a reference pathway through KEGG orthologs, so not all of it need apply to this organism.
Only part of this genome's gene assignments is listed here.

Reactions
- L-Threonine => 2-Oxobutanoate. L-Threonine <=> 2-Oxobutanoate + Ammonia (R00996, EC 4.3.1.19). Catalysed by threonine dehydratase: ilvA (CS390_01370), ilvA (CS390_12525).
- 3-Methyl-2-oxobutanoic acid => L-Valine. L-Valine + H2O + NAD+ <=> 3-Methyl-2-oxobutanoic acid + Ammonia + NADH + H+ (R01434, EC 1.4.1.9). Catalysed by leucine dehydrogenase: CS390_20350.
- (S)-3-Methyl-2-oxopentanoic acid => L-Isoleucine. L-Isoleucine + NAD+ + H2O <=> (S)-3-Methyl-2-oxopentanoic acid + Ammonia + NADH + H+ (R02196, EC 1.4.1.9). Catalysed by leucine dehydrogenase: CS390_20350.
- L-Leucine <=> 4-Methyl-2-oxopentanoate. L-Leucine + H2O + NAD+ <=> 4-Methyl-2-oxopentanoate + Ammonia + NADH + H+ (R01088, EC 1.4.1.9). Catalysed by leucine dehydrogenase: CS390_20350.

Name of this pathway: Valine, leucine and isoleucine biosynthesis - Pseudomonas sp. HLS-6
KEGG pathway pshl00290
Class: Metabolism > Amino acid metabolism

Modules complete in this genome
- Isoleucine biosynthesis, threonine => 2-oxobutanoate => isoleucine (M00570)
